blankName (saracardoso/Metabolic_Models): Glycerophospholipid metabolism
Organism: Homo sapiens
94 reactions and 109 genes.

- ATP + glycerol => ADP + H+ + sn-glycerol-3-phosphate in the mitochondria. MAR00448 (EC 2.7.1.30), encoded by GK5 or GK2 or GK or GK3. PMID 6316940. KEGG R00847; MetaNetX MNXR100348.
- sn-glycerol-3-phosphate + acyl-CoA pool => CoA + 1-acylglycerol-3P pool in the mitochondria. MAR00579 (EC 2.3.1.15), encoded by GPAM or GPAT3 or GPAT4 or GPAT2. PMID 12573444, 17170135, 17389595. KEGG R00851.
- 1-acylglycerol-3P pool + acyl-CoA pool => CoA + phosphatidate-CL pool in the mitochondria. MAR00580 (EC 2.3.1.51), encoded by ABHD5 or AGPAT4 or MBOAT2 or AGPAT5 or AGPAT3 or AGPAT2 or MBOAT1 or LCLAT1 or AGPAT1. PMID 16620771. KEGG R02241.
- CTP + H+ + phosphatidate-CL pool => CDP-diacylglycerol-CL pool + PPi in the mitochondria. MAR00581 (EC 2.7.7.41), encoded by CDS2 or CDS1. PMID 1330695, 9115637.
- CDP-diacylglycerol-CL pool + sn-glycerol-3-phosphate => CMP + H+ + PGP-CL pool in the mitochondria. MAR00582 (EC 2.7.8.5), encoded by PGS1. PMID 10799718, 12531542, 566612.
- H2O + PGP-CL pool => PG-CL pool + Pi in the mitochondria. MAR00584 (EC 3.1.3.27), no gene assigned. PMID 10799718, 12531542, 566612.
- CDP-diacylglycerol-CL pool + PG-CL pool => CL pool + CMP + H+ in the mitochondria. MAR00586 (EC 2.7.8.-), encoded by CRLS1. PMID 10799718, 12531542, 1550861, 566612, 7833797. KEGG R02030; MetaNetX MNXR96794.
- DHAP + H+ + NADH => NAD+ + sn-glycerol-3-phosphate in the peroxisome. MAR00481 (EC 1.1.1.8), encoded by GPD1L or GPD1. PMID 17045662, 7772607. KEGG R00842; MetaNetX MNXR99876. Closed in the default model.
- 1-acylglycerol-3P pool + acyl-CoA pool => CoA + phosphatidate-LD-PC pool in the cytosol. MAR00589 (EC 2.3.1.51), encoded by ABHD5 or AGPAT4 or MBOAT2 or AGPAT5 or AGPAT3 or AGPAT2 or MBOAT1 or LCLAT1 or AGPAT1. PMID 16620771. KEGG R02241. Closed in the default model.
- H2O + phosphatidate-LD-PC pool => 1,2-diacylglycerol-LD-PC pool + Pi in the cytosol. MAR00597 (EC 3.1.3.4), encoded by PLPP1 or LPIN2 or PLPPR2 or PLPPR4 or PLPPR3 or LPIN3 or LPIN1 or PLPP2 or PLPP5 or PLPP3 or PLPP4. PMID 8403799, 9370313. KEGG R02239. Closed in the default model.
- 1,2-diacylglycerol-LD-PC pool + CDP-choline => CMP + H+ + PC-LD pool in the cytosol. MAR00625 (EC 2.7.8.2), encoded by CHPT1 or CEPT1. PMID 3029085, 6295501. MetaNetX MNXR96592.
- PC-LD pool + serine => choline + PS-LD pool in the cytosol. MAR00623 (EC 2.7.8.29), encoded by PTDSS1. PMID 10718344, 10600531. KEGG R07377. Closed in the default model.
- ATP + choline => ADP + H+ + phosphocholine in the cytosol. MAR00636 (EC 2.7.1.32), encoded by CHKB or CHKA. PMID 11964179, 1618328, 199433, 9370318. Rhea 12838, 12837; KEGG R01021; MetaNetX MNXR96702. Closed in the default model.
- CTP + H+ + phosphocholine => CDP-choline + PPi in the cytosol. MAR00638 (EC 2.7.7.15), encoded by PCYT1B or PCYT1A. PMID 10480912, 2557076, 8385107, 9593753. Rhea 18998, 18997; KEGG R01890; MetaNetX MNXR96686.
- 1,2-diacylglycerol-bile-PC pool + CDP-choline => bile-PC pool + CMP + H+ in the cytosol. MAR00468 (EC 2.7.8.2), encoded by CHPT1 or CEPT1. PMID 3029085, 6295501. MetaNetX MNXR96592. Closed in the default model.
- H2O + phosphocholine => choline + Pi in the cytosol. MAR08424 (EC 3.1.3.75), encoded by PHOSPHO1. Rhea 10493, 10492; KEGG R06871; MetaNetX MNXR96686. Closed in the default model.
- acetyl-CoA + choline => acetylcholine + CoA in the cytosol. MAR00640 (EC 2.3.1.6), encoded by CHAT. Rhea 18822, 18821; KEGG R01023; MetaNetX MNXR96666. Closed in the default model.
- acetylcholine + H2O => acetate + choline + H+ in the cytosol. MAR00641 (EC 3.1.1.7, 3.1.1.8), encoded by ACHE or BCHE. Rhea 17562, 17561; KEGG R01026. Closed in the default model.
- H+ + PS-LD pool => CO2 + PE-LD pool in the cytosol. MAR00627 (EC 4.1.1.65), encoded by PISD. KEGG R02055.
- PE-LD pool + serine => ethanolamine + PS-LD pool in the cytosol. MAR00622 (EC 2.7.8.29), encoded by PTDSS2. PMID 15052332. KEGG R07376; MetaNetX MNXR103291.
- ethanolamine => acetaldehyde + H+ + NH3 in the cytosol. MAR00647 (EC 4.3.1.7), no gene assigned. KEGG R00749; MetaNetX MNXR97968. Closed in the default model.
- ATP + ethanolamine => ADP + ethanolamine-phosphate + H+ in the cytosol. MAR00648 (EC 2.7.1.82), encoded by CHKB or CHKA or ETNK1 or ETNK2. PMID 216713, 9370318. KEGG R01468; MetaNetX MNXR97969. Closed in the default model.
- ethanolamine-phosphate + H2O => ethanolamine + Pi in the cytosol. MAR00649 (EC 3.1.3.75), encoded by PHOSPHO1. PMID 14983068. KEGG R06870; MetaNetX MNXR97976. Closed in the default model.
- CTP + ethanolamine-phosphate + H+ => CDP-ethanolamine + PPi in the cytosol. MAR00651 (EC 2.7.7.14), encoded by PCYT2. PMID 8385107. Rhea 24593, 24592; KEGG R02038; MetaNetX MNXR102498.
- 1,2-diacylglycerol-LD-PE pool + CDP-ethanolamine => CMP + H+ + PE-LD pool in the cytosol. MAR00614 (EC 2.7.8.1), encoded by CEPT1 or SELENOI. PMID 17132865. KEGG R02057; MetaNetX MNXR96611.
- H2O + PE-LD pool => ethanolamine + H+ + phosphatidate-LD-PE pool in the cytosol. MAR00642 (EC 3.1.4.4), encoded by PLD1 or PLD3 or PLD2 or PLD4. PMID 1869526. KEGG R02051. Closed in the default model.
- H2O + phosphatidate-LD-PE pool => 1,2-diacylglycerol-LD-PE pool + Pi in the cytosol. MAR00598 (EC 3.1.3.4), encoded by PLPP1 or LPIN2 or PLPPR2 or PLPPR4 or PLPPR3 or LPIN3 or LPIN1 or PLPP2 or PLPP5 or PLPP3 or PLPP4. PMID 8403799, 9370313. KEGG R02239.
- H2O + PE-LD pool => 1-acyl-PE pool + H+ + fatty acid pool in the cytosol. MAR00643 (EC 3.1.1.4), encoded by PLA2G10 or PLA2G3 or PLA2G4C or PLA2G4A or PLA2G2D or PLA2G12A or PLA2G5 or PLA2G12B or PLA2G2F or PLA2G4D or PLB1 or PLA2G4F or JMJD7-PLA2G4B or PLA2G1B or PLAAT3 or PLA2G6 or PLA2G2C or PLA2G4E or PLA2G2A or PLA2G2E or PLA2G4B. KEGG R02053.
- 1-acyl-PE pool + acyl-CoA pool => CoA + PE-LD pool in the cytosol. MAR00644 (EC 2.3.1.23), encoded by LPCAT2 or LPCAT3 or LPCAT1 or LPCAT4. KEGG R04480; MetaNetX MNXR108914. Closed in the default model.
- PE-LD pool + SAM => H+ + PE-NME-LD pool + SAH in the cytosol. MAR00653 (EC 2.1.1.17), encoded by PEMT. KEGG R02056; MetaNetX MNXR107293.
- PE-NME-LD pool + SAM => H+ + PPE-NME2-LD pool + SAH in the cytosol. MAR00654 (EC 2.1.1.17), encoded by PEMT. PMID 12431977. KEGG R03424; MetaNetX MNXR103445.
- PPE-NME2-LD pool + SAM => H+ + PC-LD pool + SAH in the cytosol. MAR00657 (EC 2.1.1.17), encoded by PEMT. PMID 12431977. KEGG R01320; MetaNetX MNXR103938.
- H2O + PC-LD pool => choline + H+ + phosphatidate-LD-PC pool in the cytosol. MAR00629 (EC 3.1.4.4), encoded by PLD1 or PLD3 or PLD2 or PLD4 or PLD6. PMID 10425394, 10818442, 1869526. KEGG R01310. Closed in the default model.
- H2O + PC-LD pool => 2-lysolecithin pool + H+ + fatty acid pool in the cytosol. MAR00630 (EC 3.1.1.4), encoded by PLA2G10 or PLA2G3 or PLA2G4C or PLA2G4A or PLA2G2D or PLA2G12A or PLA2G5 or PLA2G12B or PLA2G2F or PLA2G4D or PLB1 or PLA2G4F or JMJD7-PLA2G4B or PLA2G1B or PLAAT3 or PLA2G6 or PLA2G2C or PLA2G4E or PLA2G2A or PLA2G2E or PLA2G4B. PMID 11275266, 14744027, 7356635. KEGG R01315. Closed in the default model.
- 2-lysolecithin pool + acyl-CoA pool => CoA + PC-LD pool in the cytosol. MAR00632 (EC 2.3.1.23), encoded by LPCAT2 or LPCAT3 or LPCAT1 or LPCAT4. KEGG R01318; MetaNetX MNXR106921.
- cholesterol + PC-LD pool => 2-lysolecithin pool + cholesterol-ester pool in the cytosol. MAR00634 (EC 2.3.1.43), encoded by LCAT. PMID 4335615, 4340992, 9829992. KEGG R02114; MetaNetX MNXR107314, MNXR124321.
- 2-lysolecithin pool + H2O => H+ + sn-glycerol-3-PC + fatty acid pool in the cytosol. MAR00633 (EC 3.1.1.5), encoded by LYPLA2 or PNPLA6 or PLA2G15 or LGALS13 or CLC or PLA2G4A or LYPLA1 or PNPLA7 or PNPLA8 or PLB1 or ASPG or CLCF1. KEGG R02746. Closed in the default model.
- H2O + sn-glycerol-3-PC => choline + H+ + sn-glycerol-3-phosphate in the cytosol. MAR00635 (EC 3.1.4.2), encoded by GPCPD1. KEGG R01030.
- sn-glycerol-3-phosphate [cytosol] + ubiquinone [mitochondria] => DHAP [cytosol] + ubiquinol [mitochondria]. MAR00483 (EC 1.1.5.3), encoded by GPD2. PMID 11955283, 2115809, 2923620, 3338458, 340460, 8401296, 8549872, 8579375, 9171333, 9244403, 9559543. KEGG R00849; MetaNetX MNXR106713.
- DHAP + H+ + NADPH => NADP+ + sn-glycerol-3-phosphate in the cytosol. MAR00478 (EC 1.1.1.94), encoded by GPD1. PMID 16460752. Rhea 11094, 11092; KEGG R00844; MetaNetX MNXR99876. Closed in the default model.
- FAD + sn-glycerol-3-phosphate => DHAP + FADH2 in the cytosol. MAR00482 (EC 1.1.5.3), encoded by GPD2. KEGG R00848; MetaNetX MNXR99875.
- DHAP + H+ + NADH => NAD+ + sn-glycerol-3-phosphate in the cytosol. MAR00479 (EC 1.1.1.8), encoded by GPD1L or GPD1. PMID 17045662, 7772607. KEGG R00842; MetaNetX MNXR99876. Closed in the default model.
- sn-glycerol-3-phosphate + CDP-diacylglycerol-CL pool => CMP + H+ + PGP-CL pool in the cytosol. Phosphatidyl-CMP: Glycerophosphate Phosphatidyltransferase (EC 2.7.8.11), encoded by PGS1. PMID 10799718. MetaNetX MNXR102578.
- H2O + PGP-CL pool => Pi + PG-CL pool in the cytosol. Phosphatidylglycerol Phosphate Phosphatase (Homo Sapiens) (EC 3.1.3.27), encoded by PTPMT1. PMID 10799718. MetaNetX MNXR102585.
- PG-CL pool + CDP-diacylglycerol-CL pool => CL pool + CMP + H+ in the cytosol. Cardiolipin Synthase (Homo Sapiens) (EC 2.3.1.21), encoded by CRLS1. PMID 10799718. MetaNetX MNXR96795.
- H2O + sn-glycerol-3-PC => glycerol + H+ + phosphocholine in the cytosol. MAR09805 (EC 3.1.4.38), encoded by ENPP6. KEGG R02591; MetaNetX MNXR107601. Closed in the default model.
- ATP + glycerol => ADP + H+ + sn-glycerol-3-phosphate in the cytosol. MAR00450 (EC 2.7.1.30), encoded by GK5 or GK2 or GK or GK3. PMID 15845384, 6316940. KEGG R00847; MetaNetX MNXR100348.
- H2O + sn-glycerol-3-PC => choline + H+ + Glycerol 2-Phosphate in the cytosol. Glycerophosphocholine Phosphodiesterase (EC 3.1.4.2), encoded by GPCPD1. PMID 182119, 3829393.
- alkyl-glycerone-3-phosphate + 2 H+ + NADPH + fatty acid pool => 2-acyl-1-alkyl-sn-glycero-3-phosphate + H2O + NADP+ in the cytosol. MAR07597, no gene assigned. MetaNetX MNXR95541. Closed in the default model.
- 1-acyl-PE pool + H2O => H+ + sn-glycerol-3-PE + fatty acid pool in the cytosol. MAR00645 (EC 3.1.1.5), encoded by LYPLA2 or PNPLA6 or PLA2G15 or LGALS13 or CLC or PLA2G4A or LYPLA1 or PNPLA7 or PNPLA8 or PLB1 or ASPG or CLCF1. KEGG R03416.
- H2O + sn-glycerol-3-PE => ethanolamine + H+ + sn-glycerol-3-phosphate in the cytosol. MAR00646 (EC 3.1.4.2), encoded by GPCPD1. KEGG R01470; MetaNetX MNXR100411.
- 1,2-diacylglycerol-LD-PS pool + CDP-ethanolamine => CMP + H+ + PE-PS-LD pool in the cytosol. MAR00615 (EC 2.7.8.1), encoded by CEPT1 or SELENOI. PMID 17132865. KEGG R02057; MetaNetX MNXR96611.
- CO2 + PE-PS-LD pool => H+ + PS-LD pool in the cytosol. MAR00616 (EC 4.1.1.65), encoded by PISD. PMID 15052332, 6859873, 9211308. KEGG R02055.
- H2O + PS-LD pool => H+ + phosphatidate-LD-PS pool + serine in the cytosol. MAR00660 (EC 3.1.4.4), encoded by PLD1 or PLD3 or PLD2 or PLD4. PMID 11182251. MetaNetX MNXR103867.
- H2O + phosphatidate-LD-PS pool => 1,2-diacylglycerol-LD-PS pool + Pi in the cytosol. MAR00599 (EC 3.1.3.4), encoded by PLPP1 or LPIN2 or PLPPR2 or PLPPR4 or PLPPR3 or LPIN3 or LPIN1 or PLPP2 or PLPP5 or PLPP3 or PLPP4. PMID 8403799, 9370313. KEGG R02239.
- ethanolamine-phosphate + SAM => H+ + N-methylethanolamine-phosphate + SAH in the cytosol. MAR04627 (EC 2.1.1.103), encoded by CYP27A1. PMID 2403362. KEGG R02037; MetaNetX MNXR105345. Closed in the default model.
- N-methylethanolamine-phosphate + SAM => 2 H+ + phosphodimethylethanolamine + SAH in the cytosol. MAR04838 (EC 2.1.1.103), encoded by CYP27A1. PMID 2403362. KEGG R06868; MetaNetX MNXR105385. Closed in the default model.
- phosphodimethylethanolamine + SAM => phosphocholine + SAH in the cytosol. MAR04839 (EC 2.1.1.103), encoded by CYP27A1. PMID 2403362. KEGG R06869; MetaNetX MNXR105386. Closed in the default model.
- 1-acylglycerol-3P pool + acyl-CoA pool => CoA + phosphatidate-LD-PE pool in the cytosol. MAR00590 (EC 2.3.1.51), encoded by ABHD5 or AGPAT4 or MBOAT2 or AGPAT5 or AGPAT3 or AGPAT2 or MBOAT1 or LCLAT1 or AGPAT1. PMID 16620771. KEGG R02241. Closed in the default model.
- 1-acylglycerol-3P pool + acyl-CoA pool => CoA + phosphatidate-LD-PS pool in the cytosol. MAR00591 (EC 2.3.1.51), encoded by ABHD5 or AGPAT4 or MBOAT2 or AGPAT5 or AGPAT3 or AGPAT2 or MBOAT1 or LCLAT1 or AGPAT1. PMID 16620771. KEGG R02241. Closed in the default model.
- 1-acylglycerol-3P pool + acyl-CoA pool => CoA + phosphatidate-LD-PI pool in the cytosol. MAR00592 (EC 2.3.1.51), encoded by ABHD5 or AGPAT4 or MBOAT2 or AGPAT5 or AGPAT3 or AGPAT2 or MBOAT1 or LCLAT1 or AGPAT1. PMID 16620771. KEGG R02241. Closed in the default model.
- H2O + phosphatidate-LD-PI pool => 1,2-diacylglycerol-LD-PI pool + Pi in the cytosol. MAR00600 (EC 3.1.3.4), encoded by PLPP1 or LPIN2 or PLPPR2 or PLPPR4 or PLPPR3 or LPIN3 or LPIN1 or PLPP2 or PLPP5 or PLPP3 or PLPP4. PMID 8403799, 9370313. KEGG R02239. Closed in the default model.
- CDP-diacylglycerol-LD-PI pool + PPi <=> CTP + H+ + phosphatidate-LD-PI pool in the cytosol. MAR00607 (EC 2.7.7.41), encoded by CDS2 or CDS1. PMID 1330695, 9370329. KEGG R01799.
- CTP + H+ + phosphatidate-LD-PI pool => CDP-diacylglycerol-LD-PI pool + PPi in the cytosol. Phosphatidate Cytidylyltransferase (EC 2.7.7.41), encoded by CDS2 or CDS1. MetaNetX MNXR96563. Closed in the default model.
- CDP-diacylglycerol-LD-PI pool + inositol => CMP + H+ + PI pool in the cytosol. MAR00610 (EC 2.7.8.11), encoded by CDIPT. PMID 9370331. KEGG R01802; MetaNetX MNXR96527.
- 1-acylglycerol-3P pool + acyl-CoA pool => CoA + phosphatidate-LD-SM pool in the cytosol. MAR00593 (EC 2.3.1.51), encoded by ABHD5 or AGPAT4 or MBOAT2 or AGPAT5 or AGPAT3 or AGPAT2 or MBOAT1 or LCLAT1 or AGPAT1. PMID 16620771. KEGG R02241. Closed in the default model.
- H2O + phosphatidate-LD-SM pool => 1,2-diacylglycerol-LD-SM pool + Pi in the cytosol. MAR00601 (EC 3.1.3.4), encoded by PLPP1 or LPIN2 or PLPPR2 or PLPPR4 or PLPPR3 or LPIN3 or LPIN1 or PLPP2 or PLPP5 or PLPP3 or PLPP4. PMID 8403799, 9370313. KEGG R02239. Closed in the default model.
- 1-acylglycerol-3P-bile-PC pool + acyl-CoA-bile-PC pool => CoA + phosphatidate-bile-PC pool in the cytosol. MAR00594 (EC 2.3.1.51), encoded by ABHD5 or AGPAT4 or MBOAT2 or AGPAT5 or AGPAT3 or AGPAT2 or MBOAT1 or LCLAT1 or AGPAT1. PMID 16620771. KEGG R02241. Closed in the default model.
- H2O + phosphatidate-bile-PC pool => 1,2-diacylglycerol-bile-PC pool + Pi in the cytosol. MAR00602 (EC 3.1.3.4), encoded by PLPP1 or LPIN2 or PLPPR2 or PLPPR4 or PLPPR3 or LPIN3 or LPIN1 or PLPP2 or PLPP5 or PLPP3 or PLPP4. PMID 15258914, 17463059. KEGG R02239. Closed in the default model.
- CDP-diacylglycerol-LD-PI pool + inositol => CMP + H+ + PI pool in the endoplasmic reticulum. MAR00613 (EC 2.7.8.11), encoded by CDIPT. PMID 9370331. KEGG R01802.
- NADP+ + 1-acylglycerol-3P pool <=> acylglycerone-phosphate + H+ + NADPH in the cytosol. MAR07591 (EC 1.1.1.2), encoded by AKR1A1. PMID 7669785. KEGG R02756.
- acylglycerone-phosphate + Hydroxy Alkyl Chain => alkyl-glycerone-3-phosphate + H+ + fatty acid pool in the peroxisome. MAR07594 (EC 2.5.1.26), encoded by AGPS. KEGG R04311; MetaNetX MNXR108801, MNXR95614.
- 2-acetyl-1-alkyl-sn-glycero-3-phosphocholine + H2O => 1-organyl-2-lyso-sn-glycero-3-phosphocholine + acetate + H+ in the extracellular. MAR07612 (EC 3.1.1.47), encoded by PLA2G7. KEGG R04452; MetaNetX MNXR102323, MNXR108896. Closed in the default model.
- ATP + glycerone => ADP + DHAP + H+ in the extracellular. MAR07755 (EC 2.7.1.29), encoded by TKFC. KEGG R01011; MetaNetX MNXR97361.
- acetylcholine + CoA => acetyl-CoA + choline in the nucleus. MAR08362 (EC 2.3.1.6), encoded by CHAT. Rhea 18824, 18821; KEGG R01023; MetaNetX MNXR96685. Closed in the default model.
- acetylcholine + H2O => acetate + choline + H+ in the extracellular. MAR08421 (EC 3.1.1.7, 3.1.1.8), encoded by ACHE or BCHE. Rhea 17562, 17561; KEGG R01026; MetaNetX MNXR95261. Closed in the default model.
- 2-acetyl-1-alkyl-sn-glycero-3-phosphocholine + H2O => 1-alkyl-2-lysoglycerol-3-phosphocholine + acetate + H+ in the extracellular. MAR08519 (EC 3.1.1.47), encoded by PLA2G7. KEGG R04452; MetaNetX MNXR102323. Closed in the default model.
- 1-radyl-2-acyl-sn-glycero-3-phosphocholine + H2O => 1-alkyl-2-lysoglycerol-3-phosphocholine + H+ + fatty acid pool in the cytosol. MAR08522, no gene assigned. MetaNetX MNXR102877. Closed in the default model.
- 1-alkyl-2-lysoglycerol-3-phosphocholine + acetyl-CoA => 2-acetyl-1-alkyl-sn-glycero-3-phosphocholine + CoA in the cytosol. MAR08521, encoded by LPCAT2 or LPCAT1 or LPCAT4. KEGG R03437; MetaNetX MNXR102325. Closed in the default model.
- 2-acetyl-1-alkyl-sn-glycero-3-phosphocholine + H2O => 1-organyl-2-lyso-sn-glycero-3-phosphocholine + acetate + H+ in the cytosol. MAR07611 (EC 3.1.1.47), encoded by PAFAH1B1 or PAFAH1B3 or PAFAH2 or ASPG or PAFAH1B2. KEGG R04452; MetaNetX MNXR102323, MNXR108896. Closed in the default model.
- 1-organyl-2-lyso-sn-glycero-3-phosphocholine + acetyl-CoA => 2-acetyl-1-alkyl-sn-glycero-3-phosphocholine + CoA in the cytosol. MAR07613 (EC 2.3.1.67), encoded by LPCAT2 or LPCAT1. KEGG R03437; MetaNetX MNXR102325, MNXR108169. Closed in the default model.
- 2-acetyl-1-alkyl-sn-glycero-3-phosphocholine + H2O => 1-alkyl-2-lysoglycerol-3-phosphocholine + acetate + H+ in the cytosol. MAR08518 (EC 3.1.1.47), encoded by PAFAH1B1 or PAFAH1B3 or PAFAH2 or ASPG or PAFAH1B2. KEGG R04452; MetaNetX MNXR102323. Closed in the default model.
- 1-alkyl-2-lysoglycerol-3-phosphocholine + H2O => choline + H+ + 1-Alkyl-Sn-Glycerol 3-Phosphate in the cytosol. RE3378C (EC 1.14.14.1), no gene assigned. Closed in the default model.
- acetyl-CoA + 1-Alkyl-Sn-Glycerol 3-Phosphate <=> CoA + 1-Alkyl-2-Acetyl-Sn-Glycerol 3-Phosphate in the cytosol. RE3039C, no gene assigned.
- H2O + 1-Alkyl-2-Acetyl-Sn-Glycerol 3-Phosphate <=> 1-alkyl-2-acetyl-sn-glycerol + Pi in the cytosol. Alkylacetylglycerophosphatase (EC 3.1.3.59), no gene assigned. PMID 8786821.
- H2O + PC-LD pool => choline + H+ + phosphatidate-LD-PC pool in the Golgi apparatus. MAR08523 (EC 3.1.4.4), encoded by PLD1 or PLD3 or PLD2 or PLD4. KEGG R01310; MetaNetX MNXR102408. Closed in the default model.
- CTP + H+ + phosphatidate-LD-PI pool => PPi + CDP-diacylglycerol-LD-PI pool in the mitochondria. Phosphatidate Cytidylyltransferase (EC 2.7.7.41), encoded by CDS2 or CDS1. MetaNetX MNXR96563. Closed in the default model.
- 1,2-diacylglycerol-LD-TAG pool + ATP <=> ADP + H+ + phosphatidate-LD-TAG pool in the nucleus. Diacylglycerol Phosphate Kinase (Homo Sapiens) (EC 2.7.1.107), encoded by DGKZ or DGKI. MetaNetX MNXR97113.
- PE-LD pool + 3 SAM => 3 H+ + PC-LD pool + 3 SAH in the endoplasmic reticulum. Phosphatidylethanolamine N-Methyltransferase (EC 2.1.1.17), encoded by PEMT. PMID 9989271. MetaNetX MNXR102503.
- H2O + PC-LD pool => choline + H+ + phosphatidate-LD-PC pool in the endoplasmic reticulum. MAR08525 (EC 3.1.4.4), encoded by PLD1 or PLD3 or PLD2 or PLD4. KEGG R01310; MetaNetX MNXR102408. Closed in the default model.
- H+ + PS-LD pool => CO2 + PE-LD pool in the mitochondria. Phosphatidylserine Decarboxylase (EC 4.1.1.65), encoded by PISD. PMID 15052331, 9370338. MetaNetX MNXR103241.
- PE-LD pool + 3 SAM => 3 H+ + 3 SAH + PC-LD pool in the mitochondria. Phosphatidylethanolamine N-Methyltransferase (EC 2.1.1.17), encoded by PEMT. PMID 9989271. MetaNetX MNXR102503.
- H2O + PC-LD pool => choline + H+ + phosphatidate-LD-PC pool in the mitochondria. Choline Phosphatase (EC 3.1.4.4), encoded by PLD1. PMID 11481335, 8530346. MetaNetX MNXR102408. Closed in the default model.
- alkyl-glycerone-3-phosphate + H+ + NADPH => NADP+ + 1-Alkyl-Sn-Glycerol 3-Phosphate in the cytosol. Alcohol Dehydrogenase (NADP+) (EC 1.1.1.2), encoded by AKR1A1. PMID 3615425.